Cardiolipin Biosynthesis CL(8:0/12:0/i-13:0/a-15:0) (SMP0668352)

Organism: Rattus norvegicus
Category: Metabolite Pathway / Metabolic
Propagated by homology from SMP0227354

Description:
Cardiolipin (CL) is an important component of the inner mitochondrial membrane where it constitutes about 20% of the total lipid composition. It is essential for the optimal function of numerous enzymes that are involved in mitochondrial energy metabolism (Wikipedia). Cardiolipin biosynthesis occurs mainly in the mitochondria, but there also exists an alternative synthesis route for CDP-diacylglycerol that takes place in the endoplasmic reticulum. This second route may supplement this pathway. All membrane-localized enzymes are coloured dark green in the image. First, dihydroxyacetone phosphate (or glycerone phosphate) from glycolysis is used by the cytosolic enzyme glycerol-3-phosphate dehydrogenase [NAD(+)] to synthesize sn-glycerol 3-phosphate. Second, the mitochondrial outer membrane enzyme glycerol-3-phosphate acyltransferase esterifies an acyl-group to the sn-1 position of sn-glycerol 3-phosphate to form 1-acyl-sn-glycerol 3-phosphate (lysophosphatidic acid or LPA). Third, the enzyme 1-acyl-sn-glycerol-3-phosphate acyltransferase converts LPA into phosphatidic acid (PA or 1,2-diacyl-sn-glycerol 3-phosphate) by esterifying an acyl-group to the sn-2 position of the glycerol backbone. PA is then transferred to the inner mitochondrial membrane to continue cardiolipin synthesis. Fourth, magnesium-dependent phosphatidate cytidylyltransferase catalyzes the conversion of PA into CDP-diacylglycerol. Fifth, CDP-diacylglycerol--glycerol-3-phosphate 3-phosphatidyltransferase synthesizes phosphatidylglycerophosphate (PGP). Sixth, phosphatidylglycerophosphatase and protein-tyrosine phosphatase dephosphorylates PGP to form phosphatidylglycerol (PG). Last, cardiolipin synthase catalyzes the synthesis of cardiolipin by transferring a phosphatidyl group from a second CDP-diacylglycerol to PG. It requires a divalent metal cation cofactor.

References:
PMID 15057822, PMID 22673903, PMID 15489334, PMID 15632090